Gut microbiome atlas model msp_0126: Lipoic acid metabolism
Organism: [Ruminococcus] torques (metagenomic species pangenome msp_0126)
3 reactions.
The model file names no subsystems; reactions are grouped by the subsystem or pathway that their identifiers have in BiGG, VMH, KEGG or MetaCyc, so a group may be only a fragment of its pathway.

1. octanoyl-[acp]:protein N6-octanoyltransferase, EC 2.3.1.181
   Octanoyl-ACP + Apoprotein -> H+ + ACP + Protein N6-(octanoyl)lysine  (cytosol)

2. ATP:lipoate adenylyltransferase, EC 2.7.7.63
   ATP + H+ + Lipoate <-> PPi + Lipoyl-AMP  (cytosol)

3. rxn07585, EC 2.7.7.63
   Lipoyl-AMP + Apoprotein -> AMP + H+ + Protein N6-(lipoyl)lysine  (cytosol)